Oxidative Phosphorylation in Escherichia coli (genome 562.33453)
Subsystem of BiGGr 562_33453, a genome-scale metabolic model of Escherichia coli (genome 562.33453). It holds 49 reactions and 94 genes.
The model file names no subsystems; reactions are grouped by the subsystem or pathway that their identifiers have in BiGG, VMH, KEGG or MetaCyc, so a group may be only a fragment of its pathway.

1. glycerol-3-phosphate dehydrogenase (ubiquinone-8)
   sn-glycerol 3-phosphate(2-) + ubiquinone-8 → glycerone phosphate(2-) + ubiquinol-8  (cytosol)
   Genes: (JLAILGFM_01559 and JLAILGFM_01560 and JLAILGFM_01561) or JLAILGFM_00299

2. gamma-butyrobetainyl-CoA: carnitine CoA transferase, EC 2.8.3.21
   gamma-butyrobetainyl-CoA(3-) + (R)-carnitine ⇌ (R)-carnitinyl-CoA(3-) + 4-(trimethylammonio)butanoate  (cytosol)
   Genes: JLAILGFM_03821

3. crotonobetainyl-CoA: carnitine CoA transferase, EC 2.8.3.21
   (R)-carnitine + (E)-4-(trimethylammonio)but-2-enoyl-CoA(3-) ⇌ (R)-carnitinyl-CoA(3-) + (E)-4-(trimethylammonio)but-2-enoate  (cytosol)
   Genes: JLAILGFM_03821

4. Carnityl-CoA dehydratse, EC 4.2.1.149
   (R)-carnitinyl-CoA(3-) ⇌ (E)-4-(trimethylammonio)but-2-enoyl-CoA(3-) + H2O  (cytosol)
   Genes: JLAILGFM_03823

5. carnitine-CoA racemase, EC 5.1.1
   (R)-carnitinyl-CoA(3-) ⇌ (S)-carnitinyl-CoA(3-)  (cytosol)
   Genes: JLAILGFM_03823

6. Crotonobetaine-CoA Ligase
   ATP(4-) + coenzyme A(4-) + (E)-4-(trimethylammonio)but-2-enoate → ADP(3-) + (E)-4-(trimethylammonio)but-2-enoyl-CoA(3-) + phosphate  (cytosol)
   Genes: JLAILGFM_03822

7. ATP synthase (four protons for one ATP) (periplasm), EC 3.6.3.14
   ADP(3-) [cytosol] + 4 hydron [periplasm] + phosphate [cytosol] ⇌ ATP(4-) [cytosol] + H2O [cytosol] + 3 hydron [cytosol]
   Genes: (JLAILGFM_04665 and JLAILGFM_04673 and JLAILGFM_04671 and JLAILGFM_04669 and JLAILGFM_04670 and JLAILGFM_04672 and JLAILGFM_04666 and JLAILGFM_04668 and JLAILGFM_04667) or (JLAILGFM_04673 and JLAILGFM_04671 and JLAILGFM_04669 and JLAILGFM_04670 and JLAILGFM_04672 and JLAILGFM_04666 and JLAILGFM_04668 and JLAILGFM_04667)

8. polyphosphate kinase
   ATP(4-) + diphosphate(3-) → ADP(3-) + triphosphate(4-)  (cytosol)
   Genes: JLAILGFM_01337

9. polyphosphate kinase
   ATP(4-) + phosphate → ADP(3-) + diphosphate(3-)  (cytosol)
   Genes: JLAILGFM_01337

10. D-Carnitine-CoA Ligase
   ATP(4-) + coenzyme A(4-) + (S)-carnitine → ADP(3-) + (S)-carnitinyl-CoA(3-) + phosphate  (cytosol)
   Genes: JLAILGFM_03822

11. Carnitine-CoA Ligase
   ATP(4-) + coenzyme A(4-) + (R)-carnitine → ADP(3-) + (R)-carnitinyl-CoA(3-) + phosphate  (cytosol)
   Genes: JLAILGFM_03820

12. NADH dehydrogenase (demethylmenaquinone-8 & 0 protons)
   2-demethylmenaquinone-8 + hydron + NADH(2-) → 2-demethylmenaquinol-8 + NAD(1-)  (cytosol)
   Genes: JLAILGFM_02792 or JLAILGFM_02888 or JLAILGFM_03813 or JLAILGFM_04690

13. Trimethylamine N-oxide reductase (demethylmenaquinol 8)
   2-demethylmenaquinol-8 + hydron + trimethylamine N-oxide → 2-demethylmenaquinone-8 + H2O + trimethylammonium  (cytosol)
   Genes: JLAILGFM_02978 and JLAILGFM_02977 and JLAILGFM_02979

14. glycerol-3-phosphate dehydrogenase (demethylmenaquinone-8), EC 1.1.99.5
   2-demethylmenaquinone-8 + sn-glycerol 3-phosphate(2-) → 2-demethylmenaquinol-8 + glycerone phosphate(2-)  (cytosol)
   Genes: JLAILGFM_01559 and JLAILGFM_01560 and JLAILGFM_01561

15. Dimethyl sulfoxide reductase (Demethylmenaquinol 8)
   2-demethylmenaquinol-8 + dimethyl sulfoxide → 2-demethylmenaquinone-8 + dimethyl sulfide + H2O  (cytosol)
   Genes: JLAILGFM_02978 and JLAILGFM_02977 and JLAILGFM_02979

16. NADPH Quinone Reductase (2-Demethylmenaquinone-8)
   2-demethylmenaquinone-8 + hydron + NADPH(4-) → 2-demethylmenaquinol-8 + NADP(3-)  (cytosol)
   Genes: JLAILGFM_00688

17. Trimethylamine N-oxide reductase (demethylmenaquinol 8) (periplasm)
   2-demethylmenaquinol-8 [cytosol] + hydron [periplasm] + trimethylamine N-oxide [periplasm] → 2-demethylmenaquinone-8 [cytosol] + H2O [periplasm] + trimethylammonium [periplasm]
   Genes: (JLAILGFM_02894 and JLAILGFM_02895) or (JLAILGFM_01982 and JLAILGFM_01980)

18. Hydrogenase (Demethylmenaquinone-8: 2 protons) (periplasm), EC 1.18.99.1
   2-demethylmenaquinone-8 [cytosol] + dihydrogen [cytosol] + 2 hydron [cytosol] → 2-demethylmenaquinol-8 [cytosol] + 2 hydron [periplasm]
   Genes: (JLAILGFM_02910 and JLAILGFM_02909 and JLAILGFM_02911) or (JLAILGFM_00725 and JLAILGFM_00722 and JLAILGFM_00723 and JLAILGFM_00724)

19. Dimethyl sulfoxide reductase (Demethylmenaquinol 8) (periplasm)
   2-demethylmenaquinol-8 [cytosol] + dimethyl sulfoxide [periplasm] → 2-demethylmenaquinone-8 [cytosol] + dimethyl sulfide [periplasm] + H2O [periplasm]
   Genes: JLAILGFM_01982 and JLAILGFM_01980

20. NADH dehydrogenase (demethylmenaquinone-8 & 3 protons) (periplasm), EC 1.6.5.3
   2-demethylmenaquinone-8 [cytosol] + 4 hydron [cytosol] + NADH(2-) [cytosol] → 2-demethylmenaquinol-8 [cytosol] + 3 hydron [periplasm] + NAD(1-) [cytosol]
   Genes: JLAILGFM_01524 and JLAILGFM_01526 and JLAILGFM_01519 and JLAILGFM_01521 and JLAILGFM_01525 and JLAILGFM_01515 and JLAILGFM_01527 and JLAILGFM_01516 and JLAILGFM_01520 and JLAILGFM_01522 and JLAILGFM_01517 and JLAILGFM_01523 and JLAILGFM_01518

21. NAD(P) transhydrogenase (periplasm), EC 1.6.1.1
   2 hydron [periplasm] + NADH(2-) [cytosol] + NADP(3-) [cytosol] → 2 hydron [cytosol] + NAD(1-) [cytosol] + NADPH(4-) [cytosol]
   Genes: JLAILGFM_02248 and JLAILGFM_02247

22. NADH dehydrogenase (menaquinone-8 & 0 protons)
   hydron + menaquinone-8 + NADH(2-) → menaquinol-8 + NAD(1-)  (cytosol)
   Genes: JLAILGFM_02792 or JLAILGFM_04690 or JLAILGFM_03813 or JLAILGFM_02888

23. Dimethyl sulfoxide reductase (Menaquinol 8)
   dimethyl sulfoxide + menaquinol-8 → dimethyl sulfide + H2O + menaquinone-8  (cytosol)
   Genes: (JLAILGFM_02262 and JLAILGFM_02261 and JLAILGFM_02263 and JLAILGFM_02264) or (JLAILGFM_02978 and JLAILGFM_02977 and JLAILGFM_02979)

24. glycerol-3-phosphate dehydrogenase (menaquinone-8)
   sn-glycerol 3-phosphate(2-) + menaquinone-8 → glycerone phosphate(2-) + menaquinol-8  (cytosol)
   Genes: JLAILGFM_01559 and JLAILGFM_01560 and JLAILGFM_01561

25. Trimethylamine N-oxide reductase (menaquinol 8)
   hydron + menaquinol-8 + trimethylamine N-oxide → H2O + menaquinone-8 + trimethylammonium  (cytosol)
   Genes: (JLAILGFM_02978 and JLAILGFM_02977 and JLAILGFM_02979) or (JLAILGFM_02262 and JLAILGFM_02261 and JLAILGFM_02263 and JLAILGFM_02264)

26. Hydrogenase (menaquinone8: 2 protons) (periplasm)
   dihydrogen [cytosol] + 2 hydron [cytosol] + menaquinone-8 [cytosol] → 2 hydron [periplasm] + menaquinol-8 [cytosol]
   Genes: (JLAILGFM_02910 and JLAILGFM_02909 and JLAILGFM_02911) or (JLAILGFM_00725 and JLAILGFM_00722 and JLAILGFM_00723 and JLAILGFM_00724)

27. Trimethylamine N-oxide reductase (menaquinol 8) (periplasm)
   hydron [periplasm] + menaquinol-8 [cytosol] + trimethylamine N-oxide [periplasm] → H2O [periplasm] + menaquinone-8 [cytosol] + trimethylammonium [periplasm]
   Genes: (JLAILGFM_02894 and JLAILGFM_02895) or (JLAILGFM_01982 and JLAILGFM_01980)

28. L-Lactate dehydrogenase (menaquinone), EC 1.1.2.3
   (S)-lactate + menaquinone-8 → menaquinol-8 + pyruvate  (cytosol)
   Genes: (JLAILGFM_03514 and JLAILGFM_03512 and JLAILGFM_03513) or JLAILGFM_00099

29. Dimethyl sulfoxide reductase (Menaquinol 8) (periplasm)
   dimethyl sulfoxide [periplasm] + menaquinol-8 [cytosol] → dimethyl sulfide [periplasm] + H2O [periplasm] + menaquinone-8 [cytosol]
   Genes: JLAILGFM_01982 and JLAILGFM_01980

30. NADPH Quinone Reductase (Menaquinone-8)
   hydron + menaquinone-8 + NADPH(4-) → menaquinol-8 + NADP(3-)  (cytosol)
   Genes: JLAILGFM_00688

31. cytochrome oxidase bd (menaquinol-8: 2 protons) (periplasm)
   2 hydron [cytosol] + menaquinol-8 [cytosol] + 0.5 dioxygen [cytosol] → H2O [cytosol] + 2 hydron [periplasm] + menaquinone-8 [cytosol]
   Genes: JLAILGFM_02905 and JLAILGFM_02904

32. NADH dehydrogenase (menaquinone-8 & 3 protons) (periplasm), EC 1.6.5.3
   4 hydron [cytosol] + menaquinone-8 [cytosol] + NADH(2-) [cytosol] → 3 hydron [periplasm] + menaquinol-8 [cytosol] + NAD(1-) [cytosol]
   Genes: JLAILGFM_01524 and JLAILGFM_01526 and JLAILGFM_01519 and JLAILGFM_01521 and JLAILGFM_01525 and JLAILGFM_01515 and JLAILGFM_01527 and JLAILGFM_01516 and JLAILGFM_01520 and JLAILGFM_01522 and JLAILGFM_01517 and JLAILGFM_01523 and JLAILGFM_01518

33. quinol monooxygenase (menaquinol 8)
   menaquinol-8 + 2 dioxygen → 2 hydron + menaquinone-8 + 2 superoxide  (cytosol)
   Genes: JLAILGFM_00687

34. nitrite Reductase (NADH), EC 1.7.1.15, 1.7.1.4
   5 hydron + 3 NADH(2-) + nitrite → 2 H2O + 3 NAD(1-) + ammonium  (cytosol)
   Genes: JLAILGFM_00353 and JLAILGFM_00354

35. NAD transhydrogenase, EC 1.6.1.1, 1.6.1.2, 1.6.1.3
   NAD(1-) + NADPH(4-) → NADH(2-) + NADP(3-)  (cytosol)
   Genes: JLAILGFM_04414

36. NADH dehydrogenase (ubiquinone-8 )
   hydron + NADH(2-) + ubiquinone-8 → NAD(1-) + ubiquinol-8  (cytosol)
   Genes: JLAILGFM_02792 or JLAILGFM_03813 or JLAILGFM_04690 or JLAILGFM_02888

37. NADH dehydrogenase (ubiquinone-8 & 3 protons) (periplasm), EC 1.6.5.3
   4 hydron [cytosol] + NADH(2-) [cytosol] + ubiquinone-8 [cytosol] → 3 hydron [periplasm] + NAD(1-) [cytosol] + ubiquinol-8 [cytosol]
   Genes: JLAILGFM_00911

38. cytochrome oxidase bd (ubiquinol-8: 2 protons) (periplasm)
   2 hydron [cytosol] + 0.5 dioxygen [cytosol] + ubiquinol-8 [cytosol] → H2O [cytosol] + 2 hydron [periplasm] + ubiquinone-8 [cytosol]
   Genes: (JLAILGFM_02905 and JLAILGFM_02904) or (JLAILGFM_03139 and JLAILGFM_03140 and JLAILGFM_03138)

39. NADPH Quinone Reductase (Ubiquinone-8)
   hydron + NADPH(4-) + ubiquinone-8 → NADP(3-) + ubiquinol-8  (cytosol)
   Genes: JLAILGFM_00688

40. hydrogenase (ubiquinone-8: 2 protons) (periplasm)
   dihydrogen [cytosol] + 2 hydron [cytosol] + ubiquinone-8 [cytosol] → 2 hydron [periplasm] + ubiquinol-8 [cytosol]
   Genes: (JLAILGFM_02910 and JLAILGFM_02909 and JLAILGFM_02911) or (JLAILGFM_00725 and JLAILGFM_00722 and JLAILGFM_00723 and JLAILGFM_00724) or (JLAILGFM_01084 and JLAILGFM_01083 and JLAILGFM_01082 and JLAILGFM_01086 and JLAILGFM_01085 and JLAILGFM_01087)

41. cytochrome oxidase bo3 (ubiquinol-8: 4 protons) (periplasm)
   4 hydron [cytosol] + 0.5 dioxygen [cytosol] + ubiquinol-8 [cytosol] → H2O [cytosol] + 4 hydron [periplasm] + ubiquinone-8 [cytosol]
   Genes: JLAILGFM_03400 and JLAILGFM_03401 and JLAILGFM_03403 and JLAILGFM_03402

42. formate dehydrogenase (quinone-8) (periplasm)
   formate [periplasm] + 2 hydron [cytosol] + ubiquinone-8 [cytosol] → CO2 [periplasm] + hydron [periplasm] + ubiquinol-8 [cytosol]
   Genes: (JLAILGFM_04486 and JLAILGFM_04484 and JLAILGFM_04487) or (JLAILGFM_02334 and JLAILGFM_02331 and JLAILGFM_02332)

43. Formate Dehydrogenase (menaquinone-8) (periplasm)
   formate [periplasm] + 2 hydron [cytosol] + menaquinone-8 [cytosol] → CO2 [periplasm] + hydron [periplasm] + menaquinol-8 [cytosol]
   Genes: (JLAILGFM_02334 and JLAILGFM_02331 and JLAILGFM_02332) or (JLAILGFM_04486 and JLAILGFM_04484 and JLAILGFM_04487)

44. pyruvate oxidase
   H2O + pyruvate + ubiquinone-8 → acetate + CO2 + ubiquinol-8  (cytosol)
   Genes: JLAILGFM_03002

45. Glucose dehydrogenase (ubiquinone-8 as acceptor) (periplasm)
   D-glucopyranose [periplasm] + H2O [periplasm] + ubiquinone-8 [cytosol] → D-gluconate [periplasm] + hydron [periplasm] + ubiquinol-8 [cytosol]
   Genes: JLAILGFM_03733 or JLAILGFM_03036

46. L-Lactate dehydrogenase (ubiquinone), EC 1.1.2.3
   (S)-lactate + ubiquinone-8 → pyruvate + ubiquinol-8  (cytosol)
   Genes: (JLAILGFM_03512 and JLAILGFM_03514 and JLAILGFM_03513) or JLAILGFM_00099

47. D-lactate dehydrogenase
   (R)-lactate + ubiquinone-8 → pyruvate + ubiquinol-8  (cytosol)
   Genes: JLAILGFM_01667

48. quinol monooxygenase (Ubiquinol-8)
   2 dioxygen + ubiquinol-8 → 2 hydron + 2 superoxide + ubiquinone-8  (cytosol)
   Genes: JLAILGFM_00687

49. succinate dehydrogenase (irreversible)
   ubiquinone-8 + succinate(2-) → fumarate(2-) + ubiquinol-8  (cytosol)
   Genes: JLAILGFM_03150 and JLAILGFM_03149 and JLAILGFM_03148 and JLAILGFM_03147